AGORA2 Lactobacillus paracasei subsp tolerans Lpl14: Transport, extracellular (part 2 of 2)
Organism: Lactobacillus paracasei subsp tolerans Lpl14
168 reactions and 175 genes.
Reactions are grouped by the subsystem they have in other AGORA2 strains.

reaction | equation | compartment | EC | gene rule | PMID
GLYt2r: Glycine Reversible Transport via Proton Symport | Glycine [extracellular] + H+ [extracellular] ⇌ Glycine [cytoplasm] + H+ [cytoplasm] | several | - | 1256229.3.2366_7.peg | -
H2Ot: H2O Transport via Diffusion | H2O [extracellular] ⇌ H2O [cytoplasm] | several | - | - | -
HEMEti: Heme transport via ABC system | ATP [cytoplasm] + H2O [cytoplasm] + Protoheme [extracellular] → ADP [cytoplasm] + H+ [cytoplasm] + Protoheme [cytoplasm] + phosphate [cytoplasm] | several | 3.6.3.41 | - | -
HEXSabc: hexanesulfonate transport via ABC system | ATP [cytoplasm] + H2O [cytoplasm] + hexanesulfonate [extracellular] → ADP [cytoplasm] + H+ [cytoplasm] + hexanesulfonate [cytoplasm] + phosphate [cytoplasm] | several | - | LPL14_RS08165 and unknown gene and LPL14_RS08170 | -
HG2abc: Mercury (Hg+2) ABC transporter | ATP [cytoplasm] + H2O [cytoplasm] + Hg2+ [cytoplasm] → ADP [cytoplasm] + H+ [cytoplasm] + Hg2+ [extracellular] + phosphate [cytoplasm] | several | - | LPL14_RS14175 or LPL14_RS09705 or LPL14_RS13440 or LPL14_RS00405 or LPL14_RS13265 | -
HISCAT1: Transport of L-Histidine by Y+ Transporter | L-histidine [cytoplasm] ⇌ L-histidine [extracellular] | several | - | 1256229.3.1980_16.peg | -
HMPyrABC: Hydroxymethylpyrimidine transport via ABC | 4-Amino-5-hydroxymethyl-2-methylpyrimidine [extracellular] + ATP [cytoplasm] + H2O [cytoplasm] → 4-Amino-5-hydroxymethyl-2-methylpyrimidine [cytoplasm] + ADP [cytoplasm] + H+ [cytoplasm] + phosphate [cytoplasm] | several | - | 1256229.3.2530_28.peg or 1256229.3.2531_29.peg | -
ILEabc: L-isoleucine transport via ABC system | ATP [cytoplasm] + H2O [cytoplasm] + L-isoleucine [extracellular] → ADP [cytoplasm] + H+ [cytoplasm] + L-isoleucine [cytoplasm] + phosphate [cytoplasm] | several | - | 1256229.3.1822_24.peg or 1256229.3.1823_25.peg or 1256229.3.1824_26.peg or 1256229.3.1825_23.peg or 1256229.3.1826_22.peg | -
ILEt2r: L-isoleucine reversible transport via proton symport | H+ [extracellular] + L-isoleucine [extracellular] ⇌ H+ [cytoplasm] + L-isoleucine [cytoplasm] | several | - | LPL14_RS07635 or LPL14_RS06730 | -
ILEt4: Transport of L-Isoleucine  via Sodium Symport | L-isoleucine [extracellular] + Sodium [extracellular] → L-isoleucine [cytoplasm] + Sodium [cytoplasm] | several | - | 1256229.3.1439_27.peg | -
INSTt2r: Transport of Inositol via Proton Symport | H+ [extracellular] + myo-inositol [extracellular] ⇌ H+ [cytoplasm] + myo-inositol [cytoplasm] | several | 2.6.1.42 | LPL14_RS09765 | -
INULINabc: Inulin import through ABC transport system | ATP [cytoplasm] + H2O [cytoplasm] + Chicory inulin [extracellular] → ADP [cytoplasm] + H+ [cytoplasm] + Chicory inulin [cytoplasm] + phosphate [cytoplasm] | several | - | - | -
ISETACabc: isethionate transport via ABC system | ATP [cytoplasm] + H2O [cytoplasm] + Isethionic acid [extracellular] → ADP [cytoplasm] + H+ [cytoplasm] + Isethionic acid [cytoplasm] + phosphate [cytoplasm] | several | - | LPL14_RS08170 and LPL14_RS08165 and unknown gene | -
LCYSTabc: L-cysteate transport via ABC system | L-cysteate(1-) [extracellular] + ATP [cytoplasm] + H2O [cytoplasm] → L-cysteate(1-) [cytoplasm] + ADP [cytoplasm] + H+ [cytoplasm] + phosphate [cytoplasm] | several | - | unknown gene and LPL14_RS08165 and LPL14_RS08170 | -
LEUabc: L-leucine transport via ABC system | ATP [cytoplasm] + H2O [cytoplasm] + L-leucine [extracellular] → ADP [cytoplasm] + H+ [cytoplasm] + L-leucine [cytoplasm] + phosphate [cytoplasm] | several | - | 1256229.3.1822_24.peg or 1256229.3.1823_25.peg or 1256229.3.1824_26.peg or 1256229.3.1825_23.peg or 1256229.3.1826_22.peg | -
LEUt2r: L-leucine reversible transport via proton symport | H+ [extracellular] + L-leucine [extracellular] ⇌ H+ [cytoplasm] + L-leucine [cytoplasm] | several | - | LPL14_RS07635 or LPL14_RS06730 | -
LEUt4: Transport of L-Leucine via Sodium Symport | L-leucine [extracellular] + Sodium [extracellular] → L-leucine [cytoplasm] + Sodium [cytoplasm] | several | - | 1256229.3.1439_27.peg | -
LYSt2r: L-lysine reversible transport via proton symport | H+ [extracellular] + L-lysine [extracellular] ⇌ H+ [cytoplasm] + L-lysine [cytoplasm] | several | - | 1256229.3.75_25.peg | -
L_LACt2r: L-Lactate Reversible Transport via Proton Symport | H+ [extracellular] + L-lactate [extracellular] ⇌ H+ [cytoplasm] + L-lactate [cytoplasm] | several | - | - | -
MALTHXabc: maltohexaose transport via ABC system | ATP [cytoplasm] + H2O [cytoplasm] + Maltohexaose [extracellular] → ADP [cytoplasm] + H+ [cytoplasm] + Maltohexaose [cytoplasm] + phosphate [cytoplasm] | several | - | LPL14_RS10110 | -
MALTTRabc: Maltotriose transport via ABC system | ATP [cytoplasm] + H2O [cytoplasm] + maltotriose [extracellular] → ADP [cytoplasm] + H+ [cytoplasm] + maltotriose [cytoplasm] + phosphate [cytoplasm] | several | 3.6.3 | LPL14_RS10110 and unknown genes | -
MALTabc: maltose transport via ABC system | ATP [cytoplasm] + H2O [cytoplasm] + Maltose [extracellular] → ADP [cytoplasm] + H+ [cytoplasm] + Maltose [cytoplasm] + phosphate [cytoplasm] | several | 3.6.3.19 | LPL14_RS10110 or LPL14_RS10110 or LPL14_RS0114380 | -
MALTpts: maltose transport via PEP:Pyr PTS | Maltose [extracellular] + Phosphoenolpyruvate [cytoplasm] → Maltose 6-phosphate [cytoplasm] + Pyruvate [cytoplasm] | several | - | unknown gene and LPL14_RS04410 and LPL14_RS09770 and LPL14_RS04410 | -
MANTRabc: mannotriose transport via ABC transporter | ATP [cytoplasm] + H2O [cytoplasm] + mannotriose (beta-1,4) [extracellular] → ADP [cytoplasm] + H+ [cytoplasm] + mannotriose (beta-1,4) [cytoplasm] + phosphate [cytoplasm] | several | - | - | -
MANpts: D-mannose transport via PEP:Pyr PTS | D-Mannose [extracellular] + Phosphoenolpyruvate [cytoplasm] → D-Mannose 6-phosphate [cytoplasm] + Pyruvate [cytoplasm] | several | - | LPL14_RS14040 or LPL14_RS07375 or LPL14_RS11760 or LPL14_RS07345 or (unknown gene and (LPL14_RS11775 or LPL14_RS14030 or LPL14_RS07085 or LPL14_RS11465) and (LPL14_RS11765 or LPL14_RS14035 or LPL14_RS07150 or LPL14_RS08375 or LPL14_RS07340) and LPL14_RS09770 and (LPL14_RS12135 or LPL14_RS07085 or LPL14_RS14030)) | -
MELIBt2r: Melibiose transport in via symport, reversible | H+ [extracellular] + Melibiose [extracellular] ⇌ H+ [cytoplasm] + Melibiose [cytoplasm] | several | - | LPL14_RS04630 | -
METALAabc: L-methionyl-L-alanine transport via ABC system | ATP [cytoplasm] + H2O [cytoplasm] + L-methionyl-L-alanine [extracellular] → ADP [cytoplasm] + H+ [cytoplasm] + L-methionyl-L-alanine [cytoplasm] + phosphate [cytoplasm] | several | - | LPL14_RS05525 or LPL14_RS04890 or LPL14_RS03905 or LPL14_RS04875 or LPL14_RS05515 or LPL14_RS03915 or LPL14_RS05520 or LPL14_RS03900 or LPL14_RS04885 or LPL14_RS03920 or LPL14_RS02310 or LPL14_RS05505 or LPL14_RS04865 or LPL14_RS06340 or LPL14_RS14185 or LPL14_RS13695 | -
METDabc: D-methionine transport via ABC system | ATP [cytoplasm] + H2O [cytoplasm] + D-Methionine [extracellular] → ADP [cytoplasm] + H+ [cytoplasm] + D-Methionine [cytoplasm] + phosphate [cytoplasm] | several | - | LPL14_RS06025 and (LPL14_RS06015 or LPL14_RS12100 or LPL14_RS06010) and unknown gene | -
METSOX1abc: L-methionine S-oxide transport via ABC system | ATP [cytoplasm] + H2O [cytoplasm] + L-Methionine Sulfoxide [extracellular] → ADP [cytoplasm] + H+ [cytoplasm] + L-Methionine Sulfoxide [cytoplasm] + phosphate [cytoplasm] | several | - | (LPL14_RS06010 or LPL14_RS12100 or LPL14_RS06015) and LPL14_RS06025 and unknown gene | -
METSOX2abc: L-methionine R-oxide transport via ABC system | ATP [cytoplasm] + H2O [cytoplasm] + L-methionine-R-sulfoxide [extracellular] → ADP [cytoplasm] + H+ [cytoplasm] + L-methionine-R-sulfoxide [cytoplasm] + phosphate [cytoplasm] | several | - | LPL14_RS06025 and (LPL14_RS12100 or LPL14_RS06010 or LPL14_RS06015) and unknown gene | -
METabc: L-methionine transport via ABC system | ATP [cytoplasm] + H2O [cytoplasm] + L-methionine [extracellular] → ADP [cytoplasm] + H+ [cytoplasm] + L-methionine [cytoplasm] + phosphate [cytoplasm] | several | - | 1256229.3.1210_23.peg or 1256229.3.1533_28.peg or 1256229.3.1534_27.peg or 1256229.3.1535_26.peg or 1256229.3.1779_24.peg or 1256229.3.1780_23.peg or 1256229.3.1781_25.peg or 1256229.3.1782_25.peg or 1256229.3.481_25.peg | -
MK7te: Menaquinone secretion (menaquinone 7) | Menaquinone 7 [extracellular] → Menaquinone 7 [cytoplasm] | several | - | - | -
MNLpts: mannitol transport via PEP:Pyr PTS | D-Mannitol [extracellular] + Phosphoenolpyruvate [cytoplasm] → D-Mannitol 1-phosphate [cytoplasm] + Pyruvate [cytoplasm] | several | - | (LPL14_RS01705 or LPL14_RS13780) and (LPL14_RS01705 or LPL14_RS13770) and LPL14_RS09770 and (LPL14_RS13770 or LPL14_RS01705) and unknown gene | -
MNabc: manganese transport via ABC system | ATP [cytoplasm] + H2O [cytoplasm] + Mn2+ [extracellular] → ADP [cytoplasm] + H+ [cytoplasm] + Mn2+ [cytoplasm] + phosphate [cytoplasm] | several | 3.6.3.35 | LPL14_RS03710 and unknown gene and LPL14_RS03720 and LPL14_RS03715 | -
MNt2: manganese transport in via proton symport | H+ [extracellular] + Mn2+ [extracellular] → H+ [cytoplasm] + Mn2+ [cytoplasm] | several | - | LPL14_RS07690 or LPL14_RS09390 or LPL14_RS08805 | -
MOPSabc: MOPS transport via ABC system | ATP [cytoplasm] + H2O [cytoplasm] + 3-(n-Morpholino)Propanesulfonic Acid [extracellular] → ADP [cytoplasm] + H+ [cytoplasm] + 3-(n-Morpholino)Propanesulfonic Acid [cytoplasm] + phosphate [cytoplasm] | several | - | unknown gene and LPL14_RS08165 and LPL14_RS08170 | -
MSO3abc: methanesulfonate transport via ABC system (periplasm) | ATP [cytoplasm] + H2O [cytoplasm] + methanesulfonate [extracellular] → ADP [cytoplasm] + H+ [cytoplasm] + methanesulfonate [cytoplasm] + phosphate [cytoplasm] | several | - | LPL14_RS08165 and unknown gene and LPL14_RS08170 | -
MTHFTe: Transport of Thf, Extracellular | 5-Methyltetrahydrofolate [cytoplasm] → 5-Methyltetrahydrofolate [extracellular] | several | - | - | -
NACt2r: Nicotinic acid transport by proton symport reversible | H+ [cytoplasm] + Nicotinate [cytoplasm] ⇌ H+ [extracellular] + Nicotinate [extracellular] | several | - | - | -
NAt3_1: Sodium Proton Antiporter (H:Na Is 1:1) | H+ [extracellular] + Sodium [cytoplasm] ⇌ H+ [cytoplasm] + Sodium [extracellular] | several | - | WP_003574098.1 or WP_003569689.1 or LPL14_RS05120 or ((LPL14_RS05120 or WP_003569689.1 or WP_003574098.1) and unknown gene) | -
NCAMt2r: Nicotinamide transport by proton symport reversible | H+ [cytoplasm] + Nicotinamide [cytoplasm] ⇌ H+ [extracellular] + Nicotinamide [extracellular] | several | - | - | -
NH4tb: Transport of Ammonium ion | Ammonium [extracellular] ⇌ Ammonium [cytoplasm] | several | 3.2.1.18 | - | -
O2t5i: O2 transport in via diffusion | O2 [extracellular] → O2 [cytoplasm] | several | - | - | -
OCDCAt2: Octadecanoate transport via proton symport | H+ [extracellular] + octadecanoate (n-C18:0) [extracellular] → H+ [cytoplasm] + octadecanoate (n-C18:0) [cytoplasm] | several | - | - | -
PBt: Lead (Pb+2) ABC transporter | ATP [cytoplasm] + H2O [cytoplasm] + Lead [cytoplasm] → ADP [cytoplasm] + H+ [cytoplasm] + Lead [extracellular] + phosphate [cytoplasm] | several | - | LPL14_RS13265 or LPL14_RS00405 or LPL14_RS13440 or LPL14_RS09705 or LPL14_RS14175 | -
PHEt2r: L-phenylalanine reversible transport via proton symport | H+ [extracellular] + L-phenylalanine [extracellular] ⇌ H+ [cytoplasm] + L-phenylalanine [cytoplasm] | several | - | - | -
PIabc: phosphate transport via ABC system | ATP [cytoplasm] + H2O [cytoplasm] + phosphate [extracellular] → ADP [cytoplasm] + H+ [cytoplasm] + 2 phosphate [cytoplasm] | several | 3.6.3.27 | (LPL14_RS03500 or LPL14_RS02845) and LPL14_RS02855 and (LPL14_RS02860 or LPL14_RS02865) and LPL14_RS02850 | -
PNTOabc: Pantothenate transport via ECF transporter | ATP [cytoplasm] + H2O [cytoplasm] + (R)-Pantothenate [extracellular] → ADP [cytoplasm] + H+ [cytoplasm] + phosphate [cytoplasm] + (R)-Pantothenate [cytoplasm] | several | - | - | -
PROabc: L-proline transport via ABC system | ATP [cytoplasm] + H2O [cytoplasm] + L-proline [extracellular] → ADP [cytoplasm] + H+ [cytoplasm] + phosphate [cytoplasm] + L-proline [cytoplasm] | several | - | LPL14_RS08230 or LPL14_RS08235 | -
PTRCabc: Putrescine-ABC transport | ATP [cytoplasm] + H2O [cytoplasm] + Putrescine [extracellular] → ADP [cytoplasm] + H+ [cytoplasm] + phosphate [cytoplasm] + Putrescine [cytoplasm] | several | 3.6.3.31 | unknown gene and LPL14_RS10185 and LPL14_RS10180 and unknown gene and LPL14_RS10190 and LPL14_RS10195 and unknown gene | -
PYDAMabc: Pyridoxamine transport via ECF transporter | ATP [cytoplasm] + H2O [cytoplasm] + Pyridoxamine [extracellular] → ADP [cytoplasm] + H+ [cytoplasm] + phosphate [cytoplasm] + Pyridoxamine [cytoplasm] | several | - | - | -
PYDXNabc: Pyridoxine transport via ECF transporter | ATP [cytoplasm] + H2O [cytoplasm] + Pyridoxine [extracellular] → ADP [cytoplasm] + H+ [cytoplasm] + phosphate [cytoplasm] + Pyridoxine [cytoplasm] | several | - | 1256229.3.1618_17.peg | -
PYDXabc: Pyridoxal transport via ECF transporter | ATP [cytoplasm] + H2O [cytoplasm] + Pyridoxal [extracellular] → ADP [cytoplasm] + H+ [cytoplasm] + phosphate [cytoplasm] + Pyridoxal [cytoplasm] | several | - | - | -
Q8abc: Ubiquinone-8 uptake via ABC transporter | ATP [cytoplasm] + H2O [cytoplasm] + Ubiquinone-8 [extracellular] → ADP [cytoplasm] + H+ [cytoplasm] + phosphate [cytoplasm] + Ubiquinone-8 [cytoplasm] | several | - | - | -
RIBFLVt2r: riboflavin transport in via proton symport reversible | H+ [extracellular] + Riboflavin [extracellular] ⇌ H+ [cytoplasm] + Riboflavin [cytoplasm] | several | - | - | -
RIBFLVt3: Riboflavin Transport (ATP Dependent) | ATP [cytoplasm] + H2O [cytoplasm] + Riboflavin [extracellular] → ADP [cytoplasm] + H+ [cytoplasm] + phosphate [cytoplasm] + Riboflavin [cytoplasm] | several | - | 1256229.3.2070.peg | -
SALCpts: salicin transport via PEP:Pyr PTS | Phosphoenolpyruvate [cytoplasm] + Salicin [extracellular] → Pyruvate [cytoplasm] + Salicin 6-phosphate [cytoplasm] | several | - | (LPL14_RS03785 or LPL14_RS05750) and unknown gene and (LPL14_RS03785 or LPL14_RS05750) and (LPL14_RS03785 or LPL14_RS05750) and LPL14_RS09770 | -
SBTpts: D sorbitol transport via PEPPyr PTS | Phosphoenolpyruvate [cytoplasm] + D-glucitol [extracellular] → Pyruvate [cytoplasm] + D-Sorbitol 6-phosphate [cytoplasm] | several | - | LPL14_RS11655 and unknown gene and LPL14_RS11645 and LPL14_RS09770 and LPL14_RS11650 | -
SERt2r: L-serine reversible transport via proton symport | H+ [extracellular] + L-serine [extracellular] ⇌ H+ [cytoplasm] + L-serine [cytoplasm] | several | - | LPL14_RS03385 | -
SO4t2: sulfate transport in via proton symport | H+ [extracellular] + sulfate [extracellular] ⇌ H+ [cytoplasm] + sulfate [cytoplasm] | several | - | - | -
SPMDabc: spermidine transport via ABC system | ATP [cytoplasm] + H2O [cytoplasm] + Spermidine [extracellular] → ADP [cytoplasm] + H+ [cytoplasm] + phosphate [cytoplasm] + Spermidine [cytoplasm] | several | 3.6.3.31 | unknown genes and LPL14_RS10180 and LPL14_RS10185 and LPL14_RS10190 and LPL14_RS10195 and unknown gene | -
STYSabc: stachyose transport via ABC system (import) | ATP [cytoplasm] + H2O [cytoplasm] + Stachyose [extracellular] → ADP [cytoplasm] + H+ [cytoplasm] + phosphate [cytoplasm] + Stachyose [cytoplasm] | several | - | - | -
SUCCt2r: succinate transport via proton symport | H+ [extracellular] + Succinate [extracellular] ⇌ H+ [cytoplasm] + Succinate [cytoplasm] | several | - | - | -
SUCpts: sucrose transport via PEP:Pyr PTS | Phosphoenolpyruvate [cytoplasm] + Sucrose [extracellular] → Pyruvate [cytoplasm] + Sucrose 6-phosphate [cytoplasm] | several | 2.7.1.69 | LPL14_RS10255 and LPL14_RS09770 and unknown gene and LPL14_RS10255 | -
SULFACabc: sulfoacetate transport via ABC system | ATP [cytoplasm] + H2O [cytoplasm] + sulfoacetate [extracellular] → ADP [cytoplasm] + H+ [cytoplasm] + phosphate [cytoplasm] + sulfoacetate [cytoplasm] | several | - | LPL14_RS08170 and unknown gene and LPL14_RS08165 | -
TAGATabc: D-Tagatose transport via ABC system | ATP [cytoplasm] + H2O [cytoplasm] + D-tagatose [extracellular] → ADP [cytoplasm] + H+ [cytoplasm] + phosphate [cytoplasm] + D-tagatose [cytoplasm] | several | - | - | -
TAURabc: taurine transport via ABC system | ATP [cytoplasm] + H2O [cytoplasm] + Taurine [extracellular] → ADP [cytoplasm] + H+ [cytoplasm] + phosphate [cytoplasm] + Taurine [cytoplasm] | several | 3.6.3.36 | (LPL14_RS08170 and unknown gene and LPL14_RS08165) or LPL14_RS08185 | -
THFte: Tetrahydrofolate secretion | 5,6,7,8-Tetrahydrofolate [cytoplasm] → 5,6,7,8-Tetrahydrofolate [extracellular] | several | - | - | -
THMabc: thiamine transport via ABC system | ATP [cytoplasm] + H2O [cytoplasm] + Thiamin [extracellular] → ADP [cytoplasm] + H+ [cytoplasm] + phosphate [cytoplasm] + Thiamin [cytoplasm] | several | - | 1256229.3.975.peg | -
THMt3: Thiamine Transport in via Proton Antiport | H+ [cytoplasm] + Thiamin [extracellular] ⇌ H+ [extracellular] + Thiamin [cytoplasm] | several | - | LPL14_RS04010 | -
THRt2r: L-threonine reversible transport via proton symport | H+ [extracellular] + L-threonine [extracellular] ⇌ H+ [cytoplasm] + L-threonine [cytoplasm] | several | - | - | -
TREpts: trehalose transport via PEP:Pyr PTS | Phosphoenolpyruvate [cytoplasm] + Trehalose [extracellular] → Pyruvate [cytoplasm] + alpha,alpha-Trehalose 6-phosphate [cytoplasm] | several | 2.7.1.69 | LPL14_RS09770 and LPL14_RS06840 and LPL14_RS06840 and unknown gene | -
TRPt2r: L-tryptophan reversible transport via proton symport | H+ [extracellular] + L-tryptophan [extracellular] ⇌ H+ [cytoplasm] + L-tryptophan [cytoplasm] | several | - | - | -
TYRt2r: L-tyrosine reversible transport via proton symport | H+ [extracellular] + L-tyrosine [extracellular] ⇌ H+ [cytoplasm] + L-tyrosine [cytoplasm] | several | - | - | -
URAt2: uracil transport in via proton symport | H+ [extracellular] + uracil [extracellular] → H+ [cytoplasm] + uracil [cytoplasm] | several | - | LPL14_RS04010 | -
UREAt: Urea Transport via Facilitate Diffusion | Urea [extracellular] ⇌ Urea [cytoplasm] | several | - | - | -
VALabc: L-valine transport via ABC system | ATP [cytoplasm] + H2O [cytoplasm] + L-valine [extracellular] → ADP [cytoplasm] + H+ [cytoplasm] + phosphate [cytoplasm] + L-valine [cytoplasm] | several | - | 1256229.3.1822_24.peg or 1256229.3.1823_25.peg or 1256229.3.1824_26.peg or 1256229.3.1825_23.peg or 1256229.3.1826_22.peg | -
VALt2r: L-valine reversible transport via proton symport | H+ [extracellular] + L-valine [extracellular] ⇌ H+ [cytoplasm] + L-valine [cytoplasm] | several | - | LPL14_RS07635 or LPL14_RS06730 | -
VALt4: L-Valine Transport in via Sodium Symport | Sodium [extracellular] + L-valine [extracellular] → Sodium [cytoplasm] + L-valine [cytoplasm] | several | - | 1256229.3.1439_27.peg | -
XANt2: xanthine transport in via proton symport | H+ [extracellular] + Xanthine [extracellular] → H+ [cytoplasm] + Xanthine [cytoplasm] | several | - | 1256229.3.1850.peg | -
XYLt: D-Xylose Reversible Transport | aldehydo-D-xylose [extracellular] ⇌ aldehydo-D-xylose [cytoplasm] | several | - | WP_003581973.1 or LPL14_RS00380 | -
r2137: Major Facilitator(MFS) TCDB:2.A.1.14.6 | Chloride [extracellular] ⇌ Chloride [cytoplasm] | several | - | - | -
Cuabc: Copper transport via ABC system | ATP [cytoplasm] + Cu2+ [extracellular] + H2O [cytoplasm] → ADP [cytoplasm] + Cu2+ [cytoplasm] + H+ [cytoplasm] + phosphate [cytoplasm] | several | 3.6.3.4 | LPL14_RS09705 or LPL14_RS14175 or LPL14_RS13440 or LPL14_RS00405 or LPL14_RS13265 or WP_016372904.1 | -
Cut1: Copper export via ATPase | ATP [cytoplasm] + Cu2+ [cytoplasm] + H2O [cytoplasm] → ADP [cytoplasm] + Cu2+ [extracellular] + H+ [cytoplasm] + phosphate [cytoplasm] | several | 3.6.3, 3.6.3.4 | LPL14_RS09705 or LPL14_RS14175 or WP_016372904.1 or LPL14_RS13265 or LPL14_RS13440 or LPL14_RS00405 | -
FOLABCCte: Folate Transport by ABCa11 | ATP [cytoplasm] + Folate [cytoplasm] + H2O [cytoplasm] → ADP [cytoplasm] + Folate [extracellular] + H+ [cytoplasm] + phosphate [cytoplasm] | several | - | 1256229.3.1338_27.peg or 1256229.3.654_25.peg | -
FOLabc: Folate transport via ECF transporter | ATP [cytoplasm] + Folate [extracellular] + H2O [cytoplasm] → ADP [cytoplasm] + Folate [cytoplasm] + H+ [cytoplasm] + phosphate [cytoplasm] | several | - | - | -
FOLte: Folate secretion | Folate [cytoplasm] → Folate [extracellular] | several | - | - | -
MG2abc: magnesium transport via ABC system | ATP [cytoplasm] + H2O [cytoplasm] + magnesium [extracellular] → ADP [cytoplasm] + H+ [cytoplasm] + magnesium [cytoplasm] + phosphate [cytoplasm] | several | 3.6.3.2 | - | -
MGt5: magnesium transport in/out via permease (no H+) | magnesium [cytoplasm] ⇌ magnesium [extracellular] | several | - | WP_003564155.1 or LPL14_RS09400 or LPL14_RS05360 or LPL14_RS12640 | -
RIBABCte: D-ribose transport out via ABC system | ATP [cytoplasm] + H2O [cytoplasm] + D-ribose [cytoplasm] → ADP [cytoplasm] + H+ [cytoplasm] + phosphate [cytoplasm] + D-ribose [extracellular] | several | - | LPL14_RS02665 and LPL14_RS02660 and LPL14_RS02655 and LPL14_RS02650 | -
RIBabc: D-ribose transport via ABC system | ATP [cytoplasm] + H2O [cytoplasm] + D-ribose [extracellular] → ADP [cytoplasm] + H+ [cytoplasm] + phosphate [cytoplasm] + D-ribose [cytoplasm] | several | 3.6.3.17 | LPL14_RS02655 and LPL14_RS02660 and LPL14_RS02650 and LPL14_RS02665 | -